28080.85 (emmamglass/PATHGENN): Vitamin B6 metabolism
Organism: Campylobacter upsaliensis
8 reactions and 6 genes.
The model file names no subsystems; reactions are grouped by the subsystem or pathway that their identifiers have in BiGG, VMH, KEGG or MetaCyc, so a group may be only a fragment of its pathway.
Gene identifiers with a prefix, such as cux:CUP3940_1090, appear to be sequence matches in KEGG and can belong to other species.

1. O-Phospho-4-hydroxy-L-threonine:2-oxoglutarate aminotransferase (rxn03445_c), EC 2.6.1.52
   4-(Phosphonooxy)-threonine + 2-Oxoglutarate <-> 2-Oxo-3-hydroxy-4-phosphobutanoate + L-Glutamate  (cytosol)
   Genes: cux:CUP3940_1090

2. O-Phospho-4-hydroxy-L-threonine phospho-lyase (adding water) (rxn03446_c), EC 4.2.3.1
   H2O + 4-(Phosphonooxy)-threonine -> 4-Hydroxy-L-threonine + Phosphate  (cytosol)
   Genes: cux:CUP3940_0496

3. NAD-dependent threonine 4-phosphate dehydrogenase (rxn03951_c), EC 1.1.1.262
   NAD + 4-(Phosphonooxy)-threonine <-> 2-Amino-3-oxo-4-phosphonooxybutyrate + NADH + H+  (cytosol)
   Genes: rhj:HZY79_12550 or cux:CUP3940_0706

4. rxn05116 (rxn05116_c)
   H+ + 2-Amino-3-oxo-4-phosphonooxybutyrate -> 3-Amino-2-oxopropyl phosphate + CO2  (cytosol)
   Genes: rhj:HZY79_12550 or cux:CUP3940_0706

5. pyridoxine 5'-phosphate synthase (rxn04070_c), EC 2.6.99.2
   3-Amino-2-oxopropyl phosphate + 1-deoxy-D-xylulose5-phosphate -> 2 H2O + Phosphate + H+ + Pyridoxine phosphate  (cytosol)
   Genes: cux:CUP3940_0705

6. 2.7.1.35 (Plastidal) (rxn38692_c), EC 2.7.1.-
   Pyridoxol + ATP <-> Pyridoxine phosphate + ADP + H+  (cytosol)
   Genes: rsk:RSKD131_0231

7. Rxnbwi-11.D (rxn38691_c), EC 2.7.1.35
   Pyridoxal + ATP <-> Pyridoxal phosphate + ADP + H+  (cytosol)
   Genes: rsk:RSKD131_0231

8. 2.7.1.35 (Plastidal) (rxn38694_c)
   PM + ATP <-> Pyridoxamine phosphate + ADP + H+  (cytosol)
   Genes: rsk:RSKD131_0231